Transport, endoplasmic reticular in Homo sapiens
Subsystem of HMR2 (ImNotaGit/MTA), a genome-scale metabolic model of Homo sapiens. It holds 179 reactions and 40 genes.

1. HMR_7294
   glucosyl-(alpha-D-mannosyl)6-beta-D-mannosyl-diacetylchitobiosyl-L-asparagine (protein) [endoplasmic reticulum] → glucosyl-(alpha-D-mannosyl)6-beta-D-mannosyl-diacetylchitobiosyl-L-asparagine (protein) [Golgi apparatus]

2. HMR_7295
   (alpha-D-Glucosyl)3-(alpha-D-mannosyl)8-beta-D-mannosyl-diacetylchitobiosyl-L-asparagine (protein) [endoplasmic reticulum] → (alpha-D-Glucosyl)3-(alpha-D-mannosyl)8-beta-D-mannosyl-diacetylchitobiosyl-L-asparagine (protein) [Golgi apparatus]

3. HMR_7296
   (alpha-D-Glucosyl)2-(alpha-D-mannosyl)8-beta-D-mannosyl-diacetylchitobiosyl-L-asparagine (protein) [endoplasmic reticulum] → (alpha-D-Glucosyl)2-(alpha-D-mannosyl)8-beta-D-mannosyl-diacetylchitobiosyl-L-asparagine (protein) [Golgi apparatus]

4. HMR_7297
   (alpha-D-Glucosyl)-(alpha-D-mannosyl)8-beta-D-mannosyl-diacetylchitobiosyl-L-asparagine (protein) [endoplasmic reticulum] → (alpha-D-Glucosyl)-(alpha-D-mannosyl)8-beta-D-mannosyl-diacetylchitobiosyl-L-asparagine (protein) [Golgi apparatus]

5. HMR_7298
   glucosyl-(alpha-D-mannosyl)7-beta-D-mannosyl-diacetylchitobiosyl-L-asparagine, isoform B (protein) [endoplasmic reticulum] → glucosyl-(alpha-D-mannosyl)7-beta-D-mannosyl-diacetylchitobiosyl-L-asparagine, isoform B (protein) [Golgi apparatus]

6. HMR_7299
   glucosyl-(alpha-D-mannosyl)7-beta-D-mannosyl-diacetylchitobiosyl-L-asparagine, isoform C (protein) [endoplasmic reticulum] → glucosyl-(alpha-D-mannosyl)7-beta-D-mannosyl-diacetylchitobiosyl-L-asparagine, isoform C (protein) [Golgi apparatus]

7. HMR_7300
   (alpha-D-mannosyl)7-beta-D-mannosyl-diacetylchitobiosyl-L-asparagine, isoform B (protein) [endoplasmic reticulum] → (alpha-D-mannosyl)7-beta-D-mannosyl-diacetylchitobiosyl-L-asparagine, isoform B (protein) [Golgi apparatus]

8. HMR_0026
   activation-ppara [cytosol] → activation-ppara [endoplasmic reticulum]
   Genes: FDFT1 or HMGCR or CYP1A1 or FADS1 or CYP7A1 or CYP4A11 or UGT1A9

9. HMR_1619, EC 6.2.1.7
   3alpha,7alpha,12alpha-trihydroxy-5beta-cholestanate [cytosol] ⇌ 3alpha,7alpha,12alpha-trihydroxy-5beta-cholestanate [endoplasmic reticulum]
   Genes: SLC27A5 or SLC27A2

10. 7Alpha-Hydroxycholest-4-En-3-One 12Alpha-Hydroxylase (HMR_1631), EC 1.14.13.95
   25(R)THCA-CoA [cytosol] ⇌ 25(R)THCA-CoA [endoplasmic reticulum]
   Genes: CYP8B1

11. HMR_1695
   3alpha,7alpha-dihydroxy-5beta-cholestanate [cytosol] ⇌ 3alpha,7alpha-dihydroxy-5beta-cholestanate [endoplasmic reticulum]

12. HMR_1725
   chenodeoxycholoyl-CoA [cytosol] ⇌ chenodeoxycholoyl-CoA [endoplasmic reticulum]

13. HMR_1850
   cholate [cytosol] ⇌ cholate [endoplasmic reticulum]

14. HMR_1854
   chenodiol [cytosol] ⇌ chenodiol [endoplasmic reticulum]

15. HMR_7307
   (alpha-D-mannosyl)8-beta-D-mannosyl-diacetylchitobiosyl-L-asparagine (protein) [endoplasmic reticulum] → (alpha-D-mannosyl)8-beta-D-mannosyl-diacetylchitobiosyl-L-asparagine (protein) [Golgi apparatus]

16. HMR_1809
   5beta-cholestan-3alpha,7alpha,12alpha-triol [cytosol] ⇌ 5beta-cholestan-3alpha,7alpha,12alpha-triol [endoplasmic reticulum]

17. HMR 0020 (HMR_0020)
   cholesterol-ester pool [cytosol] ⇌ cholesterol-ester pool [endoplasmic reticulum]

18. HMR_0461
   PC-LD pool [cytosol] ⇌ PC-LD pool [endoplasmic reticulum]
   Genes: PCTP

19. HMR_0462
   2-lysolecithin pool [cytosol] ⇌ 2-lysolecithin pool [endoplasmic reticulum]

20. HMR_0464
   PE-LD pool [cytosol] ⇌ PE-LD pool [endoplasmic reticulum]

21. HMR_0466
   PS-LD pool [cytosol] ⇌ PS-LD pool [endoplasmic reticulum]

22. HMR 0467 (HMR_0467)
   PI pool [cytosol] ⇌ PI pool [endoplasmic reticulum]

23. HMR_0664
   TAG-LD pool [cytosol] ⇌ TAG-LD pool [endoplasmic reticulum]
   Genes: DAGLA or DAGLB

24. HMR_0730
   ceramide pool [cytosol] ⇌ ceramide pool [endoplasmic reticulum]
   Genes: VAPA or CERT1 or VAPB or CSNK1G2 or PPM1L or PRKD1

25. HMR_0768
   glucosylceramide pool [cytosol] → glucosylceramide pool [endoplasmic reticulum]

26. HMR 0771 (HMR_0771)
   SM pool [cytosol] ⇌ SM pool [endoplasmic reticulum]

27. HMR 0966 (HMR_0966)
   5(S)-HETE [cytosol] → 5(S)-HETE [endoplasmic reticulum]

28. HMR_1035
   GSH [cytosol] ⇌ GSH [endoplasmic reticulum]

29. HMR_1143
   5-oxo-6-trans-LTB4 [cytosol] ⇌ 5-oxo-6-trans-LTB4 [endoplasmic reticulum]

30. HMR_1189
   5-oxo-(6E)-12-epi-LTB4 [cytosol] ⇌ 5-oxo-(6E)-12-epi-LTB4 [endoplasmic reticulum]

31. HMR_1240
   10,11-dihydro-20-trihydroxy-LTB4 [endoplasmic reticulum] → 10,11-dihydro-20-trihydroxy-LTB4 [cytosol]

32. HMR_1252
   20-CoA-20-oxo-LTB4 [cytosol] ⇌ 20-CoA-20-oxo-LTB4 [endoplasmic reticulum]

33. HMR_1269
   10,11-dihydro-LTB4-CoA [cytosol] → 10,11-dihydro-LTB4-CoA [endoplasmic reticulum]

34. HMR 1306 (HMR_1306)
   prostaglandin G2 [cytosol] ⇌ prostaglandin G2 [endoplasmic reticulum]

35. HMR_1309
   prostaglandin I2 [cytosol] ⇌ prostaglandin I2 [endoplasmic reticulum]

36. HMR 1311 (HMR_1311)
   prostaglandin H2 [cytosol] ⇌ prostaglandin H2 [endoplasmic reticulum]

37. HMR 1316 (HMR_1316)
   thromboxane B2 [cytosol] ⇌ thromboxane B2 [endoplasmic reticulum]

38. HMR 1331 (HMR_1331)
   prostaglandin D2 [cytosol] ⇌ prostaglandin D2 [endoplasmic reticulum]

39. Prostaglandin-Endoperoxide Synthase (HMR_1392), EC 1.14.99.1
   2 H+ [cytosol] + prostaglandin G1 [cytosol] ⇌ H2O [endoplasmic reticulum] + prostaglandin H1 [cytosol]
   Genes: PTGS2 or PTGS1

40. HMR_1530
   cholesterol [cytosol] ⇌ cholesterol [endoplasmic reticulum]

41. HMR_1672
   7alpha-hydroxycholest-4-en-3-one [cytosol] ⇌ 7alpha-hydroxycholest-4-en-3-one [endoplasmic reticulum]

42. HMR_1937
   pregnenolone [cytosol] ⇌ pregnenolone [endoplasmic reticulum]

43. HMR_1998
   cortisol [cytosol] ⇌ cortisol [endoplasmic reticulum]

44. HMR_2039
   estrone [cytosol] ⇌ estrone [endoplasmic reticulum]

45. HMR_2066
   estrone-2,3-quinone [cytosol] ⇌ estrone-2,3-quinone [endoplasmic reticulum]

46. HMR_2081
   estrone-3,4-quinone [cytosol] ⇌ estrone-3,4-quinone [endoplasmic reticulum]

47. HMR_2092
   17beta-estradiol-3,4-quinone [cytosol] ⇌ 17beta-estradiol-3,4-quinone [endoplasmic reticulum]

48. HMR_2103
   17beta-estradiol-2,3-quinone [cytosol] ⇌ 17beta-estradiol-2,3-quinone [endoplasmic reticulum]

49. HMR_2554
   leukotriene B5 [cytosol] ⇌ leukotriene B5 [endoplasmic reticulum]

50. HMR 2569 (HMR_2569)
   EPA [cytosol] ⇌ EPA [endoplasmic reticulum]

51. HMR_2777
   L-carnitine [cytosol] ⇌ L-carnitine [endoplasmic reticulum]
   Genes: SLC22A5

52. HMR 3953 (HMR_3953)
   6-phospho-D-gluconate [cytosol] ⇌ 6-phospho-D-gluconate [endoplasmic reticulum]

53. HMR_4123
   UDP-glucuronate [cytosol] ⇌ UDP-glucuronate [endoplasmic reticulum]

54. HMR_4880
   UDP-glucuronate [cytosol] + UMP [endoplasmic reticulum] ⇌ UDP-glucuronate [endoplasmic reticulum] + UMP [cytosol]
   Genes: SLC35D1

55. HMR_4126
   UDP-xylose [endoplasmic reticulum] + UMP [cytosol] → UDP-xylose [cytosol] + UMP [endoplasmic reticulum]

56. HMR_4879
   UDP-glucose [cytosol] + UMP [endoplasmic reticulum] ⇌ UDP-glucose [endoplasmic reticulum] + UMP [cytosol]

57. HMR_4878
   UDP-glucose [cytosol] ⇌ UDP-glucose [endoplasmic reticulum]

58. HMR_8369
   UDP-N-acetyl-D-galactosamine [cytosol] + UMP [endoplasmic reticulum] ⇌ UDP-N-acetyl-D-galactosamine [endoplasmic reticulum] + UMP [cytosol]
   Genes: SLC35D1

59. HMR_8859
   UMP [cytosol] ⇌ UMP [endoplasmic reticulum]

60. HMR_4881
   UDP-N-acetylglucosamine [cytosol] + UMP [endoplasmic reticulum] → UDP-N-acetylglucosamine [endoplasmic reticulum] + UMP [cytosol]
   Genes: SLC35D2

61. HMR 6385 (HMR_6385)
   UDP-galactose [cytosol] + UMP [endoplasmic reticulum] → UDP-galactose [endoplasmic reticulum] + UMP [cytosol]
   Genes: SLC35A2

62. HMR_4765
   bilirubin [cytosol] ⇌ bilirubin [endoplasmic reticulum]

63. HMR_5004
   bilirubin [cytosol] + Na+ [cytosol] ⇌ bilirubin [endoplasmic reticulum] + Na+ [endoplasmic reticulum]

64. HMR_4846
   AMP [cytosol] + ATP [endoplasmic reticulum] ⇌ AMP [endoplasmic reticulum] + ATP [cytosol]

65. HMR_4856
   glucose-6-phosphate [cytosol] ⇌ glucose-6-phosphate [endoplasmic reticulum]
   Genes: GPI or SLC37A4

66. HMR_4860
   inositol [cytosol] → inositol [endoplasmic reticulum]

67. HMR_4876
   ribose-5-phosphate [cytosol] ⇌ ribose-5-phosphate [endoplasmic reticulum]
   Genes: ENSG00000233588

68. HMR_4877
   ribulose-5-phosphate [cytosol] ⇌ ribulose-5-phosphate [endoplasmic reticulum]

69. HMR_4883
   H2O [cytosol] ⇌ H2O [endoplasmic reticulum]

70. HMR_4894
   O2 [cytosol] ⇌ O2 [endoplasmic reticulum]

71. HMR_4906
   ADP [endoplasmic reticulum] + ATP [cytosol] → ADP [cytosol] + ATP [endoplasmic reticulum]

72. HMR_4913
   CoA [cytosol] ⇌ CoA [endoplasmic reticulum]

73. HMR_4917
   CO2 [cytosol] ⇌ CO2 [endoplasmic reticulum]

74. HMR_4941
   CMP [cytosol] ⇌ CMP [endoplasmic reticulum]

75. HMR_4942
   formate [cytosol] ⇌ formate [endoplasmic reticulum]
   Genes: SLC19A1

76. HMR_4960
   N-acetylglucosamine [cytosol] ⇌ N-acetylglucosamine [endoplasmic reticulum]

77. HMR_5012
   N-acetyl-D-mannosamine [endoplasmic reticulum] → N-acetyl-D-mannosamine [extracellular]

78. HMR_5027
   glucose [cytosol] ⇌ glucose [endoplasmic reticulum]
   Genes: SLC2A1

79. HMR_5203
   apoB100 [cytosol] → apoB100 [endoplasmic reticulum]

80. HMR_5205
   apoA1 [cytosol] → apoA1 [endoplasmic reticulum]

81. HMR_5207
   apoC1 [cytosol] → apoC1 [endoplasmic reticulum]

82. HMR_5209
   apoC2 [cytosol] → apoC2 [endoplasmic reticulum]

83. HMR_5210
   apoC3 [cytosol] → apoC3 [endoplasmic reticulum]

84. HMR_5211
   apoE [cytosol] → apoE [endoplasmic reticulum]

85. HMR_5245
   VLDL [endoplasmic reticulum] → VLDL [extracellular]

86. HMR_5342
   H+ [cytosol] + Pi [cytosol] ⇌ H+ [endoplasmic reticulum] + Pi [endoplasmic reticulum]
   Genes: SLC17A7 or SLC17A3

87. HMR_5347
   PPi [cytosol] ⇌ PPi [endoplasmic reticulum]

88. HMR_5354
   CDP-choline [cytosol] ⇌ CDP-choline [endoplasmic reticulum]

89. HMR_6386
   glucose-6-phosphate [cytosol] + Pi [endoplasmic reticulum] → glucose-6-phosphate [endoplasmic reticulum] + Pi [cytosol]
   Genes: SLC37A4

90. HMR_6387
   Na+ [cytosol] + Pi [cytosol] ⇌ Na+ [endoplasmic reticulum] + Pi [endoplasmic reticulum]

91. HMR_6388
   Pi [endoplasmic reticulum] + PPi [cytosol] ⇌ Pi [cytosol] + PPi [endoplasmic reticulum]

92. HMR_6425
   alpha-tocotrienol [cytosol] ⇌ alpha-tocotrienol [endoplasmic reticulum]

93. HMR_6430
   13-carboxy-alpha-tocotrienol [endoplasmic reticulum] → 13-carboxy-alpha-tocotrienol [cytosol]

94. HMR_6440
   gamma-tocotrienol [cytosol] ⇌ gamma-tocotrienol [endoplasmic reticulum]

95. HMR_6445
   13-carboxy-gamma-tocotrienol [endoplasmic reticulum] → 13-carboxy-gamma-tocotrienol [cytosol]

96. HMR_6463
   gamma-tocopherol [cytosol] ⇌ gamma-tocopherol [endoplasmic reticulum]

97. HMR_6468
   13-carboxy-gamma-tocopherol [cytosol] ⇌ 13-carboxy-gamma-tocopherol [endoplasmic reticulum]

98. HMR_6475
   alpha-tocopherol [cytosol] ⇌ alpha-tocopherol [endoplasmic reticulum]

99. HMR_6480
   13-carboxy-alpha-tocopherol [endoplasmic reticulum] → 13-carboxy-alpha-tocopherol [cytosol]

100. HMR 6629 (HMR_6629)
   retinol [cytosol] ⇌ retinol [endoplasmic reticulum]

101. HMR_6797
   triiodothyronine [cytosol] ⇌ triiodothyronine [endoplasmic reticulum]

102. HMR_6990
   iodide [cytosol] ⇌ iodide [endoplasmic reticulum]

103. HMR 7257 (HMR_7257)
   dolichyl-phosphate [endoplasmic reticulum] → dolichyl-phosphate [cytosol]

104. HMR_7262
   dolichol [cytosol] ⇌ dolichol [endoplasmic reticulum]

105. HMR_7272
   dolichyl-phosphate-D-mannose [cytosol] → dolichyl-phosphate-D-mannose [endoplasmic reticulum]

106. HMR_7273
   G00006 [cytosol] → G00006 [endoplasmic reticulum]

107. HMR_7649
   estradiol-17beta 3-glucuronide [cytosol] ⇌ estradiol-17beta 3-glucuronide [endoplasmic reticulum]
   Genes: SLCO1A2 or SLCO4A1 or SLCO1B3 or SLCO1B1 or SLCO1C1

108. HMR_7766
   SAM [cytosol] ⇌ SAM [endoplasmic reticulum]

109. HMR_7768
   SAH [cytosol] ⇌ SAH [endoplasmic reticulum]

110. HMR_7772
   NAD+ [endoplasmic reticulum] → NAD+ [cytosol]

111. HMR_7776
   NADH [cytosol] → NADH [endoplasmic reticulum]

112. HMR_7778
   NADP+ [endoplasmic reticulum] → NADP+ [cytosol]

113. HMR_7780
   NADPH [cytosol] → NADPH [endoplasmic reticulum]

114. HMR_7784
   AMP [cytosol] ⇌ AMP [endoplasmic reticulum]

115. HMR_7789
   FADH2 [cytosol] → FADH2 [endoplasmic reticulum]

116. HMR_7791
   FAD [endoplasmic reticulum] → FAD [cytosol]

117. HMR_7929
   11-deoxycortisol [cytosol] ⇌ 11-deoxycortisol [endoplasmic reticulum]

118. HMR_7933
   11-deoxycorticosterone [cytosol] ⇌ 11-deoxycorticosterone [endoplasmic reticulum]

119. HMR 7944 (HMR_7944)
   estrone 3-sulfate [cytosol] ⇌ estrone 3-sulfate [endoplasmic reticulum]

120. HMR 7947 (HMR_7947)
   pregnenolone sulfate [cytosol] ⇌ pregnenolone sulfate [endoplasmic reticulum]

121. HMR 7949 (HMR_7949)
   cholesterol-sulfate [cytosol] ⇌ cholesterol-sulfate [endoplasmic reticulum]

122. HMR_7953
   dehydroepiandrosterone [cytosol] ⇌ dehydroepiandrosterone [endoplasmic reticulum]

123. HMR_7956
   testosterone [cytosol] ⇌ testosterone [endoplasmic reticulum]

124. HMR_7960
   6beta-hydroxytestosterone [cytosol] ⇌ 6beta-hydroxytestosterone [endoplasmic reticulum]

125. HMR_7963
   estrone-glucuronide [cytosol] ⇌ estrone-glucuronide [endoplasmic reticulum]

126. HMR_7966
   androsterone-glucuronide [cytosol] ⇌ androsterone-glucuronide [endoplasmic reticulum]

127. HMR_7969
   estradiol-17beta [cytosol] ⇌ estradiol-17beta [endoplasmic reticulum]

128. HMR_7981
   etiocholan-3alpha-ol-17-one 3-glucuronide [cytosol] ⇌ etiocholan-3alpha-ol-17-one 3-glucuronide [endoplasmic reticulum]

129. HMR_7983
   estriol [cytosol] ⇌ estriol [endoplasmic reticulum]

130. HMR_7985
   16-glucuronide-estriol [cytosol] ⇌ 16-glucuronide-estriol [endoplasmic reticulum]

131. HMR_7988
   5-alpha-dihydrotestosterone [cytosol] ⇌ 5-alpha-dihydrotestosterone [endoplasmic reticulum]

132. HMR_7989
   5alpha-dihydrotestosterone-glucuronide [cytosol] ⇌ 5alpha-dihydrotestosterone-glucuronide [endoplasmic reticulum]

133. HMR_8030
   N6,N6,N6-trimethyl-L-lysine [endoplasmic reticulum] → N6,N6,N6-trimethyl-L-lysine [cytosol]

134. HMR_8058
   ebastine [cytosol] ⇌ ebastine [endoplasmic reticulum]

135. HMR_8060
   hydroxylated-ebastine [cytosol] ⇌ hydroxylated-ebastine [endoplasmic reticulum]

136. HMR_8234
   sphingosine-1-phosphate [cytosol] ⇌ sphingosine-1-phosphate [endoplasmic reticulum]

137. HMR_8236
   sphingosine [cytosol] ⇌ sphingosine [endoplasmic reticulum]

138. HMR_8239
   sphinganine-1-phosphate [cytosol] ⇌ sphinganine-1-phosphate [endoplasmic reticulum]

139. HMR_8347
   L-gulono-1,4-lactone [cytosol] → L-gulono-1,4-lactone [endoplasmic reticulum]

140. HMR_8350
   D-glucurono-6,3-lactone [cytosol] ⇌ D-glucurono-6,3-lactone [endoplasmic reticulum]

141. HMR_8351
   L-gulonate [endoplasmic reticulum] → L-gulonate [cytosol]

142. HMR_8358
   acetaldehyde [cytosol] ⇌ acetaldehyde [endoplasmic reticulum]

143. HMR_8382
   glucosaminyl-acylphosphatidylinositol [cytosol] → glucosaminyl-acylphosphatidylinositol [endoplasmic reticulum]

144. HMR_8526
   choline [cytosol] ⇌ choline [endoplasmic reticulum]

145. HMR_8553
   LTD4 [cytosol] ⇌ LTD4 [endoplasmic reticulum]

146. HMR_8594
   androsterone [cytosol] ⇌ androsterone [endoplasmic reticulum]

147. HMR_8651
   carbamoyl-phosphate [cytosol] + Pi [cytosol] + PPi [cytosol] ⇌ carbamoyl-phosphate [endoplasmic reticulum] + Pi [endoplasmic reticulum] + PPi [endoplasmic reticulum]

148. HMR_8681
   corticosterone [cytosol] ⇌ corticosterone [endoplasmic reticulum]

149. HMR_8715
   retinoyl-glucuronide [endoplasmic reticulum] → retinoyl-glucuronide [cytosol]

150. HMR_8716
   13-cis-retinoate [cytosol] → 13-cis-retinoate [endoplasmic reticulum]

151. HMR_8719
   13-cis-retinoyl-glucuronide [endoplasmic reticulum] → 13-cis-retinoyl-glucuronide [cytosol]

152. HMR_8722
   retinoate [cytosol] → retinoate [endoplasmic reticulum]

153. HMR_8737
   sphinganine [cytosol] ⇌ sphinganine [endoplasmic reticulum]

154. HMR_8851
   testosterone glucuronide [cytosol] ⇌ testosterone glucuronide [endoplasmic reticulum]

155. HMR_8855
   thromboxane A2 [cytosol] ⇌ thromboxane A2 [endoplasmic reticulum]

156. HMR_8886
   glucuronate [cytosol] → glucuronate [endoplasmic reticulum]

157. HMR_8888
   glutamate [cytosol] ⇌ glutamate [endoplasmic reticulum]

158. HMR_8906
   4-hydroxy-17beta-estradiol [cytosol] ⇌ 4-hydroxy-17beta-estradiol [endoplasmic reticulum]

159. HMR_8914
   leukotriene A4 [cytosol] ⇌ leukotriene A4 [endoplasmic reticulum]

160. HMR_8915
   leukotriene B4 [cytosol] ⇌ leukotriene B4 [endoplasmic reticulum]

161. HMR_8919
   mannose [endoplasmic reticulum] → mannose [cytosol]

162. HMR_8921
   methanol [cytosol] ⇌ methanol [endoplasmic reticulum]

163. HMR 9177 (HMR_9177)
   etiocholanolone [cytosol] ⇌ etiocholanolone [endoplasmic reticulum]

164. HMR_9200
   zinc [cytosol] ⇌ zinc [endoplasmic reticulum]
   Genes: SLC39A7 or ENSG00000206217 or ENSG00000206288

165. HMR 9625 (HMR_9625)
   1,2-diacylglycerol-LD-PE pool [endoplasmic reticulum] → 1,2-diacylglycerol-LD-PE pool [cytosol]

166. HMR 9626 (HMR_9626)
   sulfate [endoplasmic reticulum] ⇌ sulfate [cytosol]

167. HMR 9627 (HMR_9627)
   LacCer pool [endoplasmic reticulum] ⇌ LacCer pool [cytosol]

168. HMR 9628 (HMR_9628)
   GSSG [endoplasmic reticulum] ⇌ GSSG [cytosol]

169. HMR 9629 (HMR_9629)
   gpi_sig [endoplasmic reticulum] ⇌ gpi_sig [cytosol]

170. HMR 9630 (HMR_9630)
   m3gacpail_prot heparan sulfate [endoplasmic reticulum] ⇌ m3gacpail_prot heparan sulfate [cytosol]

171. HMR 9631 (HMR_9631)
   mem2emgacpail_prot heparan sulfate [endoplasmic reticulum] ⇌ mem2emgacpail_prot heparan sulfate [cytosol]

172. HMR_9632
   dem2emgacpail_prot heparan sulfate [endoplasmic reticulum] ⇌ dem2emgacpail_prot heparan sulfate [cytosol]

173. HMR_9633
   dgpi_prot heparan sulfate [endoplasmic reticulum] ⇌ dgpi_prot heparan sulfate [cytosol]

174. HMR 9634 (HMR_9634)
   ethanolamine-phosphate [endoplasmic reticulum] ⇌ ethanolamine-phosphate [cytosol]

175. HMR 9716 (HMR_9716)
   deoxycholoyl-CoA [endoplasmic reticulum] ⇌ deoxycholoyl-CoA [cytosol]

176. HMR_9724
   phosphatidate-LD-PC pool [endoplasmic reticulum] → phosphatidate-LD-PC pool [cytosol]

177. HMR_9732
   glycophosphatidylinositol-(GPI)-anchored-protein-precursor [endoplasmic reticulum] ⇌ glycophosphatidylinositol-(GPI)-anchored-protein-precursor [cytosol]

178. HMR_1592
   7alpha,12alpha-dihydroxycholest-4-en-3-one [endoplasmic reticulum] + 2 ATP [endoplasmic reticulum] + 2 H2O [endoplasmic reticulum] → 7alpha,12alpha-dihydroxycholest-4-en-3-one [cytosol] + 2 ADP [endoplasmic reticulum] + 2 Pi [endoplasmic reticulum]

179. HMR_1593
   7alpha,12alpha-dihydroxycholest-4-en-3-one [cytosol] ⇌ 7alpha,12alpha-dihydroxycholest-4-en-3-one [endoplasmic reticulum]